Microbial metabolism in diverse environments - Corynebacterium genitalium
KEGG pathway cgp01120
Organism: Corynebacterium genitalium (Prokaryotes > Bacteria > Actinomycetota > Corynebacterium)
Projected from a reference pathway through KEGG orthologs, so not all of it need apply to this organism.
Class: Pathway map

[Pentose phosphate pathway (Pentose phosphate cycle) (module M00004, complete in this genome)]
1. beta-D-Glucose 6-phosphate <=> D-Glucono-1,5-lactone 6-phosphate. beta-D-Glucose 6-phosphate + NADP+ <=> D-Glucono-1,5-lactone 6-phosphate + NADPH + H+ (R02736, EC 1.1.1.363, 1.1.1.49). Catalysed by glucose-6-phosphate 1-dehydrogenase: zwf (KBP53_06260). Alternatively: beta-D-Glucose 6-phosphate + NAD+ <=> D-Glucono-1,5-lactone 6-phosphate + NADH + H+ (R10907, EC 1.1.1.363). Catalysed by glucose-6-phosphate 1-dehydrogenase: zwf.
2. D-Glucono-1,5-lactone 6-phosphate <=> 6-Phospho-D-gluconate. D-Glucono-1,5-lactone 6-phosphate + H2O <=> 6-Phospho-D-gluconate (R02035, EC 3.1.1.31). Catalysed by 6-phosphogluconolactonase: pgl (KBP53_06270).
3. 6-Phospho-D-gluconate <=> D-Ribulose 5-phosphate. 6-Phospho-D-gluconate + NADP+ <=> D-Ribulose 5-phosphate + CO2 + NADPH + H+ (R01528, EC 1.1.1.44). Catalysed by 6-phosphogluconate dehydrogenase: gndA (KBP53_05865). Alternatively: 6-Phospho-D-gluconate + NAD+ <=> D-Ribulose 5-phosphate + CO2 + NADH + H+ (R10221, EC 1.1.1.343). Catalysed by 6-phosphogluconate dehydrogenase: gndA.
4. D-Ribulose 5-phosphate <=> D-Xylulose 5-phosphate (R01529, EC 5.1.3.1). Catalysed by ribulose-phosphate 3-epimerase: rpe (KBP53_06340).
5. From the product of step 3: D-Ribulose 5-phosphate <=> D-Ribose 5-phosphate. D-Ribose 5-phosphate <=> D-Ribulose 5-phosphate (R01056, EC 5.3.1.6). Catalysed by ribose 5-phosphate isomerase B: KBP53_08930.
6. D-Ribose 5-phosphate + D-Xylulose 5-phosphate <=> Sedoheptulose 7-phosphate + D-Glyceraldehyde 3-phosphate. Sedoheptulose 7-phosphate + D-Glyceraldehyde 3-phosphate <=> D-Ribose 5-phosphate + D-Xylulose 5-phosphate (R01641, EC 2.2.1.1). Catalysed by transketolase: tkt (KBP53_06250).
7. Sedoheptulose 7-phosphate + D-Glyceraldehyde 3-phosphate <=> D-Erythrose 4-phosphate + D-Fructose 6-phosphate (R08575, EC 2.2.1.2). Catalysed by transaldolase: tal (KBP53_06255).
8. D-Erythrose 4-phosphate + D-Xylulose 5-phosphate <=> D-Fructose 6-phosphate + D-Glyceraldehyde 3-phosphate. D-Fructose 6-phosphate + D-Glyceraldehyde 3-phosphate <=> D-Erythrose 4-phosphate + D-Xylulose 5-phosphate (R01067, EC 2.2.1.1). Catalysed by transketolase: tkt.
9. D-Fructose 6-phosphate <=> alpha-D-Glucose 6-phosphate. alpha-D-Glucose 6-phosphate <=> D-Fructose 6-phosphate (R13199, EC 5.3.1.9). Catalysed by glucose-6-phosphate isomerase: pgi (KBP53_03495).
10. alpha-D-Glucose 6-phosphate <=> beta-D-Glucose 6-phosphate (R02739, EC 5.3.1.9). Catalysed by glucose-6-phosphate isomerase: pgi.

[Phosphate acetyltransferase-acetate kinase pathway, acetyl-CoA => acetate (module M00579, complete in this genome)]
1. Acetyl-CoA <=> Acetyl phosphate. Acetyl-CoA + Orthophosphate <=> CoA + Acetyl phosphate (R00230, EC 2.3.1.8). Catalysed by phosphate acetyltransferase: pta (KBP53_10085).
2. Acetyl phosphate <=> Acetate. ATP + Acetate <=> ADP + Acetyl phosphate (R00315, EC 2.7.2.1). Catalysed by acetate kinase: KBP53_10080.

[Reductive pentose phosphate cycle (Calvin cycle) (module M00165, partly present)]
1. CO2 + D-Ribulose 1,5-bisphosphate <=> 3-Phospho-D-glycerate. Reaction R00024. No gene is listed for this step.
2. 3-Phospho-D-glycerate <=> 3-Phospho-D-glyceroyl phosphate. ATP + 3-Phospho-D-glycerate <=> ADP + 3-Phospho-D-glyceroyl phosphate (R01512, EC 2.7.2.3). Catalysed by phosphoglycerate kinase: KBP53_06285.
3. 3-Phospho-D-glyceroyl phosphate <=> D-Glyceraldehyde 3-phosphate. D-Glyceraldehyde 3-phosphate + Orthophosphate + NAD+ <=> 3-Phospho-D-glyceroyl phosphate + NADH + H+ (R01061, EC 1.2.1.12). Catalysed by glyceraldehyde 3-phosphate dehydrogenase (phosphorylating): KBP53_03800, gap (KBP53_06290).
4. D-Glyceraldehyde 3-phosphate <=> Glycerone phosphate (R01015, EC 5.3.1.1). Catalysed by triosephosphate isomerase (TIM): tpiA (KBP53_06280).
5. D-Glyceraldehyde 3-phosphate + Glycerone phosphate <=> D-Fructose 1,6-bisphosphate. D-Fructose 1,6-bisphosphate <=> Glycerone phosphate + D-Glyceraldehyde 3-phosphate (R01068, EC 4.1.2.13). Catalysed by fructose-bisphosphate aldolase, class II: fbaA (KBP53_10160).
6. D-Fructose 1,6-bisphosphate <=> D-Fructose 6-phosphate. D-Fructose 1,6-bisphosphate + H2O <=> D-Fructose 6-phosphate + Orthophosphate (R00762, EC 3.1.3.11). Catalysed by fructose-1,6-bisphosphatase II: glpX (KBP53_04105).
7. D-Fructose 6-phosphate + D-Glyceraldehyde 3-phosphate <=> D-Erythrose 4-phosphate + D-Xylulose 5-phosphate. Reaction R01067 (tkt), as in step 8 of module M00004.
8. D-Erythrose 4-phosphate + Glycerone phosphate <=> Sedoheptulose 1,7-bisphosphate. Sedoheptulose 1,7-bisphosphate <=> Glycerone phosphate + D-Erythrose 4-phosphate (R01829, EC 4.1.2.13). Catalysed by fructose-bisphosphate aldolase, class II: fbaA.
9. From the product of step 7: D-Erythrose 4-phosphate + D-Fructose 6-phosphate <=> Sedoheptulose 7-phosphate + D-Glyceraldehyde 3-phosphate. Reaction R08575 (tal), as in step 7 of module M00004.
10. From the product of step 8: Sedoheptulose 1,7-bisphosphate <=> Sedoheptulose 7-phosphate. Reaction R01845. No gene is listed for this step.
11. Sedoheptulose 7-phosphate + D-Glyceraldehyde 3-phosphate <=> D-Ribose 5-phosphate + D-Xylulose 5-phosphate. Reaction R01641 (tkt), as in step 6 of module M00004.
12. D-Ribose 5-phosphate <=> D-Ribulose 5-phosphate. Reaction R01056 (KBP53_08930), as in step 5 of module M00004.
13. From the product of step 11: D-Xylulose 5-phosphate <=> D-Ribulose 5-phosphate. Reaction R01529 (rpe), as in step 4 of module M00004.
14. D-Ribulose 5-phosphate <=> D-Ribulose 1,5-bisphosphate. Reaction R01523. No gene is listed for this step.

[Methylcitrate cycle (module M00982, partly present)]
1. Oxaloacetate + Propanoyl-CoA <=> 2-Methylcitrate. Reaction R00931. No gene is listed for this step.
2. 2-Methylcitrate <=> 2-Methyl-trans-aconitate. Reaction R11263. No gene is listed for this step.
3. 2-Methyl-trans-aconitate <=> (Z)-But-2-ene-1,2,3-tricarboxylate. Reaction R11264. No gene is listed for this step.
4. (Z)-But-2-ene-1,2,3-tricarboxylate <=> (2S,3R)-3-Hydroxybutane-1,2,3-tricarboxylate. (2S,3R)-3-Hydroxybutane-1,2,3-tricarboxylate <=> (Z)-But-2-ene-1,2,3-tricarboxylate + H2O (R04425, EC 4.2.1.99). Catalysed by aconitate hydratase A / 2-methylisocitrate dehydratase: acnA (KBP53_06130).
5. (2S,3R)-3-Hydroxybutane-1,2,3-tricarboxylate <=> Succinate. (2S,3R)-3-Hydroxybutane-1,2,3-tricarboxylate <=> Pyruvate + Succinate (R00409, EC 4.1.3.30). Catalysed by isocitrate/methylisocitrate lyase: aceA (KBP53_10980).
6. Succinate <=> Fumarate. Quinone + Succinate <=> Hydroquinone + Fumarate (R02164, EC 1.3.5.1). Catalysed by succinate dehydrogenase flavoprotein subunit: KBP53_01145; succinate dehydrogenase iron-sulfur subunit: KBP53_01150; succinate dehydrogenase cytochrome b subunit: KBP53_01140.
7. Fumarate <=> (S)-Malate. (S)-Malate <=> Fumarate + H2O (R01082, EC 4.2.1.2). Catalysed by fumarate hydratase, class II: KBP53_04100.
8. (S)-Malate <=> Oxaloacetate. (S)-Malate + NAD+ <=> Oxaloacetate + NADH + H+ (R00342, EC 1.1.1.37). Catalysed by malate dehydrogenase: KBP53_08795. Alternatively: (S)-Malate + Quinone <=> Oxaloacetate + Hydroquinone (R00361, EC 1.1.5.4). Catalysed by malate dehydrogenase (quinone): mqo (KBP53_07225).

[Ectoine biosynthesis, aspartate => ectoine (module M00033, partly present)]
1. L-Aspartate <=> 4-Phospho-L-aspartate. ATP + L-Aspartate <=> ADP + 4-Phospho-L-aspartate (R00480, EC 2.7.2.4). Catalysed by aspartate kinase: KBP53_00775.
2. 4-Phospho-L-aspartate <=> L-Aspartate 4-semialdehyde. L-Aspartate 4-semialdehyde + Orthophosphate + NADP+ <=> 4-Phospho-L-aspartate + NADPH + H+ (R02291, EC 1.2.1.11). Catalysed by aspartate-semialdehyde dehydrogenase: KBP53_00780.
3. L-Aspartate 4-semialdehyde <=> L-2,4-Diaminobutanoate. Reaction R06977. No gene is listed for this step.
4. L-2,4-Diaminobutanoate <=> N(gamma)-Acetyldiaminobutyrate. Reaction R06978. No gene is listed for this step.
5. N(gamma)-Acetyldiaminobutyrate <=> Ectoine. N(gamma)-Acetyldiaminobutyrate <=> H2O + Ectoine (R06979, EC 4.2.1.108). Catalysed by L-ectoine synthase: KBP53_03110.

[Assimilatory sulfate reduction, sulfate => H2S (module M00176, partly present)]
1. Sulfate <=> Adenylyl sulfate. ATP + Sulfate <=> Diphosphate + Adenylyl sulfate (R00529, EC 2.7.7.4). Catalysed by sulfate adenylyltransferase subunit 1: KBP53_10325; sulfate adenylyltransferase subunit 2: KBP53_10330.
2. Adenylyl sulfate <=> 3'-Phosphoadenylyl sulfate. Reaction R00509. No gene is listed for this step.
3. 3'-Phosphoadenylyl sulfate <=> Sulfite. Thioredoxin + 3'-Phosphoadenylyl sulfate <=> Thioredoxin disulfide + Sulfite + Adenosine 3',5'-bisphosphate (R02021, EC 1.8.4.8). Catalysed by phosphoadenosine phosphosulfate reductase: KBP53_10335.
4. Sulfite <=> Hydrogen sulfide. Hydrogen sulfide + 6 Oxidized ferredoxin + 3 H2O <=> Sulfite + 6 Reduced ferredoxin + 6 H+ (R00859, EC 1.8.7.1). Catalysed by sulfite reductase (ferredoxin): KBP53_10345.

[Further reactions]
Acetyl-CoA <=> Malonyl-CoA. ATP + Acetyl-CoA + HCO3- <=> ADP + Orthophosphate + Malonyl-CoA (R00742, EC 6.4.1.2). Catalysed by acetyl-CoA/propionyl-CoA/long-chain acyl-CoA carboxylase, biotin carboxylase, biotin carboxyl carrier protein: KBP53_02450, KBP53_03760.
Propenoyl-CoA <=> Propanoyl-CoA. Propanoyl-CoA + NADP+ <=> Propenoyl-CoA + NADPH + H+ (R00919, EC 1.3.1.-). Catalysed by acrylyl-CoA reductase (NADPH): KBP53_11040.
Propanoyl-CoA <=> (S)-Methylmalonyl-CoA. ATP + Propanoyl-CoA + HCO3- <=> ADP + Orthophosphate + (S)-Methylmalonyl-CoA (R01859, EC 6.4.1.3). Catalysed by acetyl-CoA/propionyl-CoA/long-chain acyl-CoA carboxylase, biotin carboxylase, biotin carboxyl carrier protein: KBP53_02450, KBP53_03760; propionyl-CoA/long-chain acyl-CoA carboxylase carboxyl transferase subunit: KBP53_02510; acyl-CoA carboxylase epsilon subunit: KBP53_02505.
(S)-3-Hydroxybutanoyl-CoA <=> Acetoacetyl-CoA. (S)-3-Hydroxybutanoyl-CoA + NAD+ <=> Acetoacetyl-CoA + NADH + H+ (R01975, EC 1.1.1.35). Catalysed by 3-hydroxyacyl-CoA dehydrogenase: KBP53_08770.
Acetoacetyl-CoA <=> Acetyl-CoA. 2 Acetyl-CoA <=> CoA + Acetoacetyl-CoA (R00238, EC 2.3.1.9). Catalysed by acetyl-CoA C-acetyltransferase: KBP53_08060, KBP53_08775.
Pyruvate <=> Oxaloacetate. ATP + Pyruvate + HCO3- <=> ADP + Orthophosphate + Oxaloacetate (R00344, EC 6.4.1.1). Catalysed by pyruvate carboxylase: KBP53_02350.
2-Oxoglutarate <=> Isocitrate. Isocitrate + NADP+ <=> 2-Oxoglutarate + CO2 + NADPH + H+ (R00267, EC 1.1.1.42). Catalysed by isocitrate dehydrogenase: KBP53_02240.
Isocitrate <=> cis-Aconitate. Isocitrate <=> cis-Aconitate + H2O (R01900, EC 4.2.1.3). Catalysed by aconitate hydratase A / 2-methylisocitrate dehydratase: acnA.
cis-Aconitate <=> Citrate. Citrate <=> cis-Aconitate + H2O (R01325, EC 4.2.1.3). Catalysed by aconitate hydratase A / 2-methylisocitrate dehydratase: acnA.
Oxaloacetate + Acetyl-CoA <=> Citrate. Citrate + CoA <=> Acetyl-CoA + H2O + Oxaloacetate (R00351, EC 2.3.3.1). Catalysed by citrate synthase: KBP53_03360.
Isocitrate <=> Oxalosuccinate. Isocitrate + NADP+ <=> Oxalosuccinate + NADPH + H+ (R01899, EC 1.1.1.42). Catalysed by isocitrate dehydrogenase: KBP53_02240.
Oxalosuccinate <=> 2-Oxoglutarate. Oxalosuccinate <=> 2-Oxoglutarate + CO2 (R00268, EC 1.1.1.42). Catalysed by isocitrate dehydrogenase: KBP53_02240.
2-Oxoglutarate <=> L-Glutamate. L-Glutamate + NADP+ + H2O <=> 2-Oxoglutarate + Ammonia + NADPH + H+ (R00248, EC 1.4.1.4). Catalysed by glutamate dehydrogenase (NADP+): gdhA (KBP53_07445).
5-Aminopentanoate <=> 5-Oxopentanoate. 5-Aminopentanoate + 2-Oxoglutarate <=> 5-Oxopentanoate + L-Glutamate (R02274, EC 2.6.1.48). Catalysed by 4-aminobutyrate aminotransferase / (S)-3-amino-2-methylpropionate transaminase / 5-aminovalerate transaminase: gabT (KBP53_00190), gabT (KBP53_02430).
5-Oxopentanoate <=> Glutarate. 5-Oxopentanoate + NAD+ + H2O <=> Glutarate + NADH + H+ (R02401, EC 1.2.1.20). Catalysed by succinate-semialdehyde dehydrogenase / glutarate-semialdehyde dehydrogenase: KBP53_00185, KBP53_00225, KBP53_00355, KBP53_02405, KBP53_02440, KBP53_03930.
Glutaryl-CoA <=> Crotonoyl-CoA. Glutaryl-CoA + Electron-transferring flavoprotein <=> Crotonoyl-CoA + Reduced electron-transferring flavoprotein + CO2 (R02488, EC 1.3.8.6). Catalysed by glutaryl-CoA dehydrogenase: KBP53_00170, KBP53_08735, KBP53_08740.
Glycine <=> L-Serine. 5,10-Methylenetetrahydrofolate + Glycine + H2O <=> Tetrahydrofolate + L-Serine (R00945, EC 2.1.2.1). Catalysed by glycine hydroxymethyltransferase: KBP53_04065.
D-Glycerate <=> 2-Phospho-D-glycerate. D-Glycerate + ATP <=> 2-Phospho-D-glycerate + ADP (R08572, EC 2.7.1.165). Catalysed by glycerate 2-kinase: KBP53_07450.
2-Phospho-D-glycerate <=> Phosphoenolpyruvate. 2-Phospho-D-glycerate <=> Phosphoenolpyruvate + H2O (R00658, EC 4.2.1.11). Catalysed by enolase 1/2/3: eno (KBP53_08320).
Formate + Tetrahydrofolate <=> 10-Formyltetrahydrofolate. Tetrahydrofolate + Formate + ATP <=> ADP + Orthophosphate + 10-Formyltetrahydrofolate (R00943, EC 6.3.4.3). Catalysed by formate--tetrahydrofolate ligase: KBP53_06010.
10-Formyltetrahydrofolate <=> 5,10-Methenyltetrahydrofolate. 5,10-Methenyltetrahydrofolate + H2O <=> 10-Formyltetrahydrofolate + H+ (R01655, EC 3.5.4.9). Catalysed by methylenetetrahydrofolate dehydrogenase (NADP+) / methenyltetrahydrofolate cyclohydrolase: KBP53_02165.
5,10-Methenyltetrahydrofolate <=> 5,10-Methylenetetrahydrofolate. 5,10-Methylenetetrahydrofolate + NADP+ <=> 5,10-Methenyltetrahydrofolate + NADPH (R01220, EC 1.5.1.5). Catalysed by methylenetetrahydrofolate dehydrogenase (NADP+) / methenyltetrahydrofolate cyclohydrolase: KBP53_02165.
5,10-Methylenetetrahydrofolate <=> 5-Methyltetrahydrofolate. 5-Methyltetrahydrofolate + NAD+ <=> 5,10-Methylenetetrahydrofolate + NADH + H+ (R07168, EC 1.5.1.54). Catalysed by methylenetetrahydrofolate reductase (NADH): KBP53_00155.
(2R)-3-Sulfolactate <=> 3-Sulfopyruvate. (2R)-3-Sulfolactate + NAD+ <=> 3-Sulfopyruvate + NADH + H+ (R07136, EC 1.1.1.37). Catalysed by malate dehydrogenase: KBP53_08795.
D-Fructose 6-phosphate <=> D-Fructose 1,6-bisphosphate. ATP + D-Fructose 6-phosphate <=> ADP + D-Fructose 1,6-bisphosphate (R00756, EC 2.7.1.11). Catalysed by ATP-dependent phosphofructokinase / diphosphate-dependent phosphofructokinase: KBP53_05085.
2-Oxo-2,3-dihydrofuran-5-acetate <=> 3-Oxoadipate. 2-Oxo-2,3-dihydrofuran-5-acetate + H2O <=> 3-Oxoadipate (R02991, EC 3.1.1.24). Catalysed by 3-oxoadipate enol-lactonase: KBP53_08810.
Succinate <=> Succinyl-CoA. Succinyl-CoA + Acetate <=> Acetyl-CoA + Succinate (R10343, EC 2.8.3.18). Catalysed by succinyl-CoA:acetate CoA-transferase: KBP53_09510.
(S)-Malate <=> Glyoxylate. (S)-Malate + CoA <=> Acetyl-CoA + H2O + Glyoxylate (R00472, EC 2.3.3.9). Catalysed by malate synthase: KBP53_10975.
Pyruvate <=> Phosphoenolpyruvate. ATP + Pyruvate <=> ADP + Phosphoenolpyruvate (R00200, EC 2.7.1.40). Catalysed by pyruvate kinase: pyk (KBP53_07530).
Pyruvate <=> Acetyl-CoA. Pyruvate + CoA + NAD+ <=> Acetyl-CoA + CO2 + NADH + H+ (R00209, EC 1.2.1.104). Catalysed by pyruvate dehydrogenase E1 component: aceE (KBP53_08220); dihydrolipoyl dehydrogenase: lpdA (KBP53_01125); pyruvate dehydrogenase E2 component (dihydrolipoyllysine-residue acetyltransferase): sucB (KBP53_08020).
Succinate semialdehyde <=> Succinate. Succinate semialdehyde + NAD+ + H2O <=> Succinate + NADH + H+ (R00713, EC 1.2.1.16). Catalysed by succinate-semialdehyde dehydrogenase / glutarate-semialdehyde dehydrogenase: KBP53_00185, KBP53_00225, KBP53_00355, KBP53_02405, KBP53_02440, KBP53_03930.
Succinate semialdehyde <=> Succinate. Succinate semialdehyde + NADP+ + H2O <=> Succinate + NADPH + H+ (R00714, EC 1.2.1.16, 1.2.1.79). Catalysed by succinate-semialdehyde dehydrogenase / glutarate-semialdehyde dehydrogenase: KBP53_00185, KBP53_00225, KBP53_00355, KBP53_02405, KBP53_02440, KBP53_03930.
Oxaloacetate <=> Phosphoenolpyruvate. GTP + Oxaloacetate <=> GDP + Phosphoenolpyruvate + CO2 (R00431, EC 4.1.1.32). Catalysed by phosphoenolpyruvate carboxykinase (GTP): KBP53_10490.
Oxaloacetate <=> Phosphoenolpyruvate. ITP + Oxaloacetate <=> IDP + Phosphoenolpyruvate + CO2 (R00726, EC 4.1.1.32). Catalysed by phosphoenolpyruvate carboxykinase (GTP): KBP53_10490.
2-Oxoglutarate <=> Succinyl-CoA. 2-Oxoglutarate + CoA + NAD+ <=> Succinyl-CoA + CO2 + NADH + H+ (R08549, EC 1.2.1.105). Catalysed by dihydrolipoyl dehydrogenase: lpdA; multifunctional 2-oxoglutarate metabolism enzyme: KBP53_04545.
4-Aminobutanoate <=> Succinate semialdehyde. 4-Aminobutanoate + 2-Oxoglutarate <=> Succinate semialdehyde + L-Glutamate (R01648, EC 2.6.1.19). Catalysed by 4-aminobutyrate aminotransferase / (S)-3-amino-2-methylpropionate transaminase / 5-aminovalerate transaminase: gabT.
L-Glutamate <=> L-Glutamyl-tRNA(Glu). tRNA(Glu) + L-Glutamate + ATP <=> L-Glutamyl-tRNA(Glu) + Diphosphate + AMP (R05578, EC 6.1.1.17). Catalysed by glutamyl-tRNA synthetase: gluQRS (KBP53_00665), gltX (KBP53_05255).
L-Glutamyl-tRNA(Glu) <=> (S)-4-Amino-5-oxopentanoate. L-Glutamyl-tRNA(Glu) + NADPH + H+ <=> (S)-4-Amino-5-oxopentanoate + tRNA(Glu) + NADP+ (R04109, EC 1.2.1.70). Catalysed by glutamyl-tRNA reductase: KBP53_01275.
(S)-4-Amino-5-oxopentanoate <=> 5-Aminolevulinate. 5-Aminolevulinate <=> (S)-4-Amino-5-oxopentanoate (R02272, EC 5.4.3.8). Catalysed by glutamate-1-semialdehyde 2,1-aminomutase: hemL (KBP53_01360).
5-Aminolevulinate <=> Porphobilinogen. 2 5-Aminolevulinate <=> Porphobilinogen + 2 H2O (R00036, EC 4.2.1.24). Catalysed by porphobilinogen synthase: hemB (KBP53_01290).
Porphobilinogen <=> Hydroxymethylbilane. 4 Porphobilinogen + H2O <=> Hydroxymethylbilane + 4 Ammonia (R00084, EC 2.5.1.61). Catalysed by hydroxymethylbilane synthase: hemC (KBP53_01280).
Hydroxymethylbilane <=> Uroporphyrinogen III. Hydroxymethylbilane <=> Uroporphyrinogen III + H2O (R03165, EC 4.2.1.75). Catalysed by uroporphyrinogen III methyltransferase / synthase: KBP53_01285.
Uroporphyrinogen III <=> Precorrin 2. 2 S-Adenosyl-L-methionine + Uroporphyrinogen III <=> 2 S-Adenosyl-L-homocysteine + Precorrin 2 (R03194, EC 2.1.1.107). Catalysed by uroporphyrin-III C-methyltransferase: cobA (KBP53_07215); uroporphyrinogen III methyltransferase / synthase: KBP53_01285.
Isocitrate <=> Glyoxylate. Isocitrate <=> Succinate + Glyoxylate (R00479, EC 4.1.3.1). Catalysed by isocitrate/methylisocitrate lyase: aceA.
3-Phospho-D-glycerate <=> 3-Phosphonooxypyruvate. 3-Phospho-D-glycerate + NAD+ <=> 3-Phosphonooxypyruvate + NADH + H+ (R01513, EC 1.1.1.95). Catalysed by D-3-phosphoglycerate dehydrogenase / 2-oxoglutarate reductase: serA (KBP53_05210).
D-Fructose 6-phosphate <=> D-Fructose 1,6-bisphosphate. Diphosphate + D-Fructose 6-phosphate <=> Orthophosphate + D-Fructose 1,6-bisphosphate (R00764, EC 2.7.1.90). Catalysed by ATP-dependent phosphofructokinase / diphosphate-dependent phosphofructokinase: KBP53_05085.
D-Ribose 5-phosphate <=> 5-Phospho-alpha-D-ribose 1-diphosphate. ATP + D-Ribose 5-phosphate <=> AMP + 5-Phospho-alpha-D-ribose 1-diphosphate (R01049, EC 2.7.6.1). Catalysed by ribose-phosphate pyrophosphokinase: KBP53_03940.
L-Serine <=> O-Acetyl-L-serine. L-Serine + Acetyl-CoA <=> O-Acetyl-L-serine + CoA (R00586, EC 2.3.1.30). Catalysed by serine O-acetyltransferase: cysE (KBP53_09410).
Hydrogen sulfide + O-Acetyl-L-serine <=> Acetate + L-Cysteine. O-Acetyl-L-serine + Hydrogen sulfide <=> L-Cysteine + Acetate (R00897, EC 2.5.1.47). Catalysed by cysteine synthase: cysK (KBP53_09405).
L-Serine <=> 5,10-Methylenetetrahydromethanopterin. L-Serine + 5,6,7,8-Tetrahydromethanopterin <=> 5,10-Methylenetetrahydromethanopterin + Glycine + H2O (R09099, EC 2.1.2.1). Catalysed by glycine hydroxymethyltransferase: KBP53_04065.
2-Phospho-D-glycerate <=> 3-Phospho-D-glycerate (R01518, EC 5.4.2.11). Catalysed by 2,3-bisphosphoglycerate-dependent phosphoglycerate mutase: KBP53_01220.
alpha-D-Glucose 6-phosphate <=> beta-D-Fructose 6-phosphate (R02740, EC 5.3.1.9). Catalysed by glucose-6-phosphate isomerase: pgi.
L-Aspartate 4-semialdehyde <=> (2S,4S)-4-Hydroxy-2,3,4,5-tetrahydrodipicolinate. L-Aspartate 4-semialdehyde + Pyruvate <=> (2S,4S)-4-Hydroxy-2,3,4,5-tetrahydrodipicolinate + H2O (R10147, EC 4.3.3.7). Catalysed by 4-hydroxy-tetrahydrodipicolinate synthase: dapA (KBP53_07090).
3-Hydroxypimeloyl-CoA <=> 3-Oxopimeloyl-CoA. 3-Hydroxypimeloyl-CoA + NAD+ <=> 3-Oxopimeloyl-CoA + NADH + H+ (R05305, EC 1.1.1.35). Catalysed by 3-hydroxyacyl-CoA dehydrogenase: KBP53_08770.
Ammonia <=> L-Glutamine. ATP + L-Glutamate + Ammonia <=> ADP + Orthophosphate + L-Glutamine (R00253, EC 6.3.1.2). Catalysed by glutamine synthetase: glnA (KBP53_08085), glnA (KBP53_08150).
Acrylic acid <=> Acrylamide. Acrylic acid + Ammonia <=> Acrylamide + H2O (R05551, EC 3.5.1.4). Catalysed by amidase: KBP53_00770.
3'-Phosphoadenylyl sulfate <=> Adenylyl sulfate. 3'-Phosphoadenylyl sulfate + H2O <=> Adenylyl sulfate + Orthophosphate (R00508, EC 3.1.3.7). Catalysed by 3'(2'), 5'-bisphosphate nucleotidase: KBP53_03465; bifunctional oligoribonuclease and PAP phosphatase NrnA: KBP53_07150.
O-Succinyl-L-homoserine + Hydrogen sulfide <=> L-Homocysteine + Succinate (R01288, EC 2.5.1.48). Catalysed by cystathionine gamma-synthase: KBP53_08945.
Thiosulfate <=> Sulfite. Thiosulfate + Cyanide ion <=> Sulfite + Thiocyanate (R01931, EC 2.8.1.1). Catalysed by thiosulfate/3-mercaptopyruvate sulfurtransferase: KBP53_02455, KBP53_10185.
D-Glucose 1-phosphate <=> UDP-glucose. UTP + D-Glucose 1-phosphate <=> Diphosphate + UDP-glucose (R00289, EC 2.7.7.9). Catalysed by UTP--glucose-1-phosphate uridylyltransferase: KBP53_03650.
UDP-glucose <=> UDP-glucuronate. UDP-glucose + H2O + 2 NAD+ <=> UDP-glucuronate + 2 NADH + 2 H+ (R00286, EC 1.1.1.22). Catalysed by UDPglucose 6-dehydrogenase: KBP53_10415.
O-Phospho-L-serine <=> L-Serine. O-Phospho-L-serine + H2O <=> L-Serine + Orthophosphate (R00582, EC 3.1.3.3). Catalysed by phosphoserine phosphatase: serB (KBP53_09140).
D-Fructose 1-phosphate <=> Glycerone phosphate. D-Fructose 1-phosphate <=> Glycerone phosphate + D-Glyceraldehyde (R02568, EC 4.1.2.13). Catalysed by fructose-bisphosphate aldolase, class II: fbaA.
alpha-D-Glucose <=> beta-D-Glucose (R01602, EC 5.1.3.3). Catalysed by aldose 1-epimerase: KBP53_01350.
beta-D-Glucose <=> beta-D-Glucose 6-phosphate. ATP + beta-D-Glucose <=> ADP + beta-D-Glucose 6-phosphate (R01600, EC 2.7.1.2). Catalysed by glucokinase: KBP53_07930.
beta-D-Glucose <=> beta-D-Glucose 6-phosphate. Polyphosphate + beta-D-Glucose <=> Polyphosphate + beta-D-Glucose 6-phosphate (R02187, EC 2.7.1.63). Catalysed by polyphosphate glucokinase: KBP53_06825.
alpha-D-Glucose <=> alpha-D-Glucose 6-phosphate. ATP + alpha-D-Glucose <=> ADP + alpha-D-Glucose 6-phosphate (R01786, EC 2.7.1.2). Catalysed by glucokinase: KBP53_07930.
alpha-D-Glucose <=> alpha-D-Glucose 6-phosphate. Polyphosphate + alpha-D-Glucose <=> Polyphosphate + alpha-D-Glucose 6-phosphate (R02189, EC 2.7.1.63). Catalysed by polyphosphate glucokinase: KBP53_06825.
D-Glucose 1-phosphate <=> alpha-D-Glucose 6-phosphate (R00959, EC 5.4.2.2). Catalysed by phosphoglucomutase: pgm (KBP53_09355).
Benzoyl phosphate <=> Benzoate. Benzoyl phosphate + H2O <=> Benzoate + Orthophosphate (R01421, EC 3.6.1.7). Catalysed by acylphosphatase: KBP53_07415.
L-Homoserine <=> O-Phospho-L-homoserine. ATP + L-Homoserine <=> ADP + O-Phospho-L-homoserine (R01771, EC 2.7.1.39). Catalysed by homoserine kinase: thrB (KBP53_04810).
O-Phospho-L-homoserine <=> L-Threonine. O-Phospho-L-homoserine + H2O <=> L-Threonine + Orthophosphate (R01466, EC 4.2.3.1). Catalysed by threonine synthase: thrC (KBP53_08135).
L-Homoserine <=> L-Aspartate 4-semialdehyde. L-Homoserine + NAD+ <=> L-Aspartate 4-semialdehyde + NADH + H+ (R01773, EC 1.1.1.3). Catalysed by homoserine dehydrogenase: KBP53_04805.
L-Homoserine <=> L-Aspartate 4-semialdehyde. L-Homoserine + NADP+ <=> L-Aspartate 4-semialdehyde + NADPH + H+ (R01775, EC 1.1.1.3). Catalysed by homoserine dehydrogenase: KBP53_04805.
L-Homoserine <=> O-Succinyl-L-homoserine. Succinyl-CoA + L-Homoserine <=> CoA + O-Succinyl-L-homoserine (R01777, EC 2.3.1.46). Catalysed by homoserine O-acetyltransferase/O-succinyltransferase: KBP53_02200.
(S)-Lactate <=> Pyruvate. (S)-Lactate + NAD+ <=> Pyruvate + NADH + H+ (R00703, EC 1.1.1.27). Catalysed by L-lactate dehydrogenase: KBP53_01800.
N-Succinyl-LL-2,6-diaminoheptanedioate <=> LL-2,6-Diaminoheptanedioate. N-Succinyl-LL-2,6-diaminoheptanedioate + H2O <=> Succinate + LL-2,6-Diaminoheptanedioate (R02734, EC 3.5.1.18). Catalysed by succinyl-diaminopimelate desuccinylase: dapE (KBP53_04450).
LL-2,6-Diaminoheptanedioate <=> meso-2,6-Diaminoheptanedioate (R02735, EC 5.1.1.7). Catalysed by diaminopimelate epimerase: dapF (KBP53_06955).
meso-2,6-Diaminoheptanedioate <=> L-Lysine. meso-2,6-Diaminoheptanedioate <=> L-Lysine + CO2 (R00451, EC 4.1.1.20). Catalysed by diaminopimelate decarboxylase: lysA (KBP53_04800).
2-Carboxy-2,5-dihydro-5-oxofuran-2-acetate <=> 2-Oxo-2,3-dihydrofuran-5-acetate. 2-Carboxy-2,5-dihydro-5-oxofuran-2-acetate <=> 2-Oxo-2,3-dihydrofuran-5-acetate + CO2 (R03470, EC 4.1.1.44). Catalysed by 4-carboxymuconolactone decarboxylase: KBP53_05300.
D-Allose 6-phosphate <=> D-Allulose 6-phosphate (R09030, EC 5.3.1.6). Catalysed by ribose 5-phosphate isomerase B: KBP53_08930.
O-Phospho-L-serine <=> 3-Phosphonooxypyruvate. O-Phospho-L-serine + 2-Oxoglutarate <=> 3-Phosphonooxypyruvate + L-Glutamate (R04173, EC 2.6.1.52). Catalysed by phosphoserine aminotransferase: serC (KBP53_03355).
2,3,4,5-Tetrahydrodipicolinate <=> (2S,4S)-4-Hydroxy-2,3,4,5-tetrahydrodipicolinate. 2,3,4,5-Tetrahydrodipicolinate + NAD+ + H2O <=> (2S,4S)-4-Hydroxy-2,3,4,5-tetrahydrodipicolinate + NADH + H+ (R04198, EC 1.17.1.8). Catalysed by 4-hydroxy-tetrahydrodipicolinate reductase: dapB (KBP53_07100).
2,3,4,5-Tetrahydrodipicolinate <=> (2S,4S)-4-Hydroxy-2,3,4,5-tetrahydrodipicolinate. 2,3,4,5-Tetrahydrodipicolinate + NADP+ + H2O <=> (2S,4S)-4-Hydroxy-2,3,4,5-tetrahydrodipicolinate + NADPH + H+ (R04199, EC 1.17.1.8). Catalysed by 4-hydroxy-tetrahydrodipicolinate reductase: dapB.
2,3,4,5-Tetrahydrodipicolinate <=> N-Succinyl-2-L-amino-6-oxoheptanedioate. Succinyl-CoA + 2,3,4,5-Tetrahydrodipicolinate + H2O <=> CoA + N-Succinyl-2-L-amino-6-oxoheptanedioate (R04365, EC 2.3.1.117). Catalysed by 2,3,4,5-tetrahydropyridine-2,6-dicarboxylate N-succinyltransferase: dapD (KBP53_04430), KBP53_04445.
N-Succinyl-LL-2,6-diaminoheptanedioate <=> N-Succinyl-2-L-amino-6-oxoheptanedioate. N-Succinyl-LL-2,6-diaminoheptanedioate + 2-Oxoglutarate <=> N-Succinyl-2-L-amino-6-oxoheptanedioate + L-Glutamate (R04475, EC 2.6.1.17). Catalysed by acetylornithine/N-succinyldiaminopimelate aminotransferase: KBP53_05645.
2-Phenylacetamide <=> Phenylacetic acid. 2-Phenylacetamide + H2O <=> Phenylacetic acid + Ammonia (R02540, EC 3.5.1.4). Catalysed by amidase: KBP53_00770.
Thiobenzamide <=> Thiobenzamide S-oxide. Thiobenzamide + Oxygen + NADPH + H+ <=> Thiobenzamide S-oxide + NADP+ + H2O (R07836, EC 1.14.13.-). Catalysed by monooxygenase: KBP53_08250.
Thiobenzamide S-oxide <=> Thiobenzamide S,S-dioxide. Thiobenzamide S-oxide + NADPH + H+ + Oxygen <=> Thiobenzamide S,S-dioxide + NADP+ + H2O (R07837, EC 1.14.13.-). Catalysed by monooxygenase: KBP53_08250.
Benzamide <=> Benzoate. Benzamide + H2O <=> Benzoate + Ammonia (R05590, EC 3.5.1.4). Catalysed by amidase: KBP53_00770.

[Modules complete in this genome]
Pentose phosphate pathway (Pentose phosphate cycle) (M00004)
Pentose phosphate pathway, oxidative phase, glucose-6P => ribulose-5P (M00006)
Pentose phosphate pathway, non-oxidative phase, fructose-6P => ribose-5P (M00007)
Phosphate acetyltransferase-acetate kinase pathway, acetyl-CoA => acetate (M00579)
